One subsystem of AGORA2 Streptococcus agalactiae FSL S3 277, a genome-scale metabolic model of Streptococcus agalactiae FSL S3 277, version 2.01: 5 reactions and 4 genes.

1. Lysine biosynthesis AAA pathway 2/AcetylCoA to Lysine
   N2-Acetyl-L-aminoadipyl-delta-phosphate + NADPH → N2-Acetyl-L-aminoadipate semialdehyde + NADP+ + phosphate  (cytosol)
   Genes: WP_000542446.1 or SAG0021_RS117325

2. N2-(D-1-carboxylethyl)-L-lysine:NADP+ oxidoreductase (L-lysine-forming)
   H2O + Lysopine + NADP+ ⇌ H+ + L-lysine + NADPH + Pyruvate  (cytosol)
   Genes: SAG0021_RS115915 or WP_001872483.1

3. dihydrodipicolinate synthase, EC 4.3.3.7
   L-Aspartate 4-semialdehyde + Pyruvate → 2,3-Dihydrodipicolinate + 2 H2O + H+  (cytosol)

4. dihydrodipicolinate reductase (NADPH), EC 1.3.1.26
   2,3-Dihydrodipicolinate + H+ + NADPH → NADP+ + 2,3,4,5-Tetrahydrodipicolinate  (cytosol)

5. 2,3,4,5-Tetrahydrodipicolinate conversion to L-2-Amino-6-oxopimelate (spontaneous)
   H2O + H+ + 2,3,4,5-Tetrahydrodipicolinate → L-2-Amino-6-oxopimelate  (cytosol)

Subsystem: Lysine metabolism